Phenylalanine metabolism in Homo sapiens
Subsystem of GeneralModel (HelikarLab/COMO), a genome-scale metabolic model of Homo sapiens. It holds 36 reactions and 33 genes.

1. Hydroxylation of 3- (3-Hydroxyphenyl)Propionate (3HPPPNOHc), EC 3.1.1.4
   3-(3-Hydroxy-Phenyl)Propionate + H+ + NADPH + Oxygen → 3-(3-Hydroxy-Phenyl)Propionate Hydroxy Derivative + H2O + NADP+  (cytoplasm)
   Note: The findings demonstrate that most of the flavonoids studied become glucuronidated on absorption through the jejunum (and ileum), and this occurs after first being deglycosylated in the case of administered natural flavonoid glycosides [49]. The understanding of the biotransformation of flavonoids in the small intestine and the liver and that of their absorbed colonic metabolites is crucial for their bioactivity. The most common routes of metabolism are likely to be oxidation, reduction or hydrolysis, followed by conjugation reactions, or several competing pathways. Conjugation of hydroxyl gro

2. Glucuronidation of 3- (3-Hydroxyphenyl)Propionate Hydroxy Derivative (3HPPPNOHGLUCc)
   3-(3-Hydroxy-Phenyl)Propionate Hydroxy Derivative + Uridine-5'-Diphosphate-Glucuronate → 3-(3-Hydroxy-Phenyl)Propionate Hydroxy Derivative Glucuronide + H+ + Uridine Diphosphate  (cytoplasm)
   Note: The findings demonstrate that most of the flavonoids studied become glucuronidated on absorption through the jejunum (and ileum), and this occurs after first being deglycosylated in the case of administered natural flavonoid glycosides [49]. The understanding of the biotransformation of flavonoids in the small intestine and the liver and that of their absorbed colonic metabolites is crucial for their bioactivity. The most common routes of metabolism are likely to be oxidation, reduction or hydrolysis, followed by conjugation reactions, or several competing pathways. Conjugation of hydroxyl gro

3. L-Metanephrine:Oxygen Oxidoreductase (Deaminating) (Flavin-Containing) (HMR_6747), EC 1.4.3.4
   H2O + Metanephrine + Oxygen → 3-Methoxy-4-Hydroxyphenylglycolaldehyde + Hydrogen Peroxide + Methylammonium  (cytoplasm)
   Genes: MAOB or MAOA

4. Catechol O-Methyltransferase (HMR_6755), EC 2.1.1.6
   3,4-Dihydroxymandelate + S-Adenosyl-L-Methionine ⇌ 3-Methoxy-4-Hydroxymandelate + S-Adenosyl-L-Homocysteine + H+  (cytoplasm)
   Genes: COMT or LRTOMT

5. HMR_6784, EC 6.2.1.12
   Trans-4-Coumarate + ATP + CoA → AMP + P-Coumaroyl Coenzyme A + Diphosphate  (cytoplasm)

6. HMR 6785 (HMR_6785), EC 2.7.1.-
   CoA + P-Coumaroyl Coenzyme A + H2O + NAD+ → 4-Hydroxybenzoyl Coenzyme A + Acetyl Coenzyme A + H+ + NADH  (cytoplasm)

7. 4-Hydroxybenzoyl Coenzyme A Hydrolase (HMR_6786), EC 3.1.2.23
   4-Hydroxybenzoyl Coenzyme A + H2O → 4-Hydroxybenzoate + CoA + H+  (cytoplasm)

8. HMR_6790, EC 1.2.1.5
   (4-Hydroxyphenyl)Acetaldehyde + H2O + NAD+ → 4-Hydroxyphenylacetate + 2 H+ + NADH  (cytoplasm)
   Genes: ALDH3B1 or ALDH3A1 or ALDH3B2 or ALDH1A3

9. Thyroxine 5'-Deiodinase (HMR_6826), EC 1.97.1.10, 1.97.1.11
   3,3-Diiodo-L-Thyronine + Iodide + NADP+ ⇌ NADPH + 3,3,5-Triiodo-L-Thyronine  (cytoplasm)
   Genes: DIO3 or DIO2 or DIO1

10. L-Thyroxine Iodohydrolase (Reducing) (HMR_6854), EC 1.97.1.10
   Iodide + NADP+ + 3,3,5-Triiodo-L-Thyronine ⇌ NADPH + L-Thyroxine  (cytoplasm)
   Genes: DIO2 or DIO1

11. Thyroxine 5'-Deiodinase (HMR_6834), EC 1.97.1.10
   3,3-Diiodo-L-Thyronine + Iodide + NADP+ ⇌ 3,3',5'-Triiodothyronine + NADPH  (cytoplasm)
   Genes: DIO2 or DIO1

12. HMR 6838 (HMR_6838), EC 2.8.2.-
   3,3',5'-Triiodothyronine + 3'-Phosphoadenylyl Sulfate → H+ + Adenosine 3,5-Bismonophosphate + Triiodothyronine Sulfate  (cytoplasm)
   Genes: SULT1B1 or SULT1C2 or SULT1A3

13. Steryl-Sulfatase (HMR_6839), EC 3.1.6.2
   H2O + Triiodothyronine Sulfate → 3,3',5'-Triiodothyronine + H+ + Sulfate  (cytoplasm)
   Genes: STS

14. HMR 6844 (HMR_6844), EC 2.8.2.-
   3,5-Diiodo-L-Thyronine + 3'-Phosphoadenylyl Sulfate → 3,5-Diiodo-L-Thyronine 4-O-Sulfate + H+ + Adenosine 3,5-Bismonophosphate  (cytoplasm)
   Genes: SULT1B1 or SULT1C2 or SULT1A3

15. HMR 6850 (HMR_6850), EC 2.8.2.-
   3-Monoiodo-L-Thyronine + 3'-Phosphoadenylyl Sulfate → 3-Monoiodo-L-Thyronine 4-O-Sulfate + H+ + Adenosine 3,5-Bismonophosphate  (cytoplasm)
   Genes: SULT1B1 or SULT1C2 or SULT1A3

16. L-Phenylalanine:Oxygen Oxidoreductase (Decarboxylating) (HMR_7628), EC 1.11.1.7
   Oxygen + L-Phenylalanine → 2-Phenylacetamide + CO2 + H2O  (cytoplasm)
   Genes: PRDX6 or EPX or PXDN or PXDNL or LPO

17. 2-Phenylacetamide Amidohydrolase (HMR_7756), EC 3.5.1.4
   2-Phenylacetamide + H2O → Ammonium + Phenylacetate  (cytoplasm)
   Genes: FAAH2

18. Phenylacetate-CoA ligase (PACCOAL), EC 6.2.1.30
   ATP + CoA + Phenylacetate → AMP + Phenylacetyl Coenzyme A + Diphosphate  (cytoplasm)

19. Phenylacetyl-CoA:L-glutamine alpha-N-phenylacetyltransferase (PHACCOAGLNAC), EC 2.3.1.14
   L-Glutamine + Phenylacetyl Coenzyme A → CoA + (2S)-4-Carbamoyl-2-(2-Phenylacetamido)Butanoate  (cytoplasm)

20. r0547, EC 1.2.1.5
   H2O + NADP+ + Phenylacetaldehyde ⇌ 2 H+ + NADPH + Phenylacetate  (cytoplasm)
   Genes: ALDH3B1 or ALDH3A1 or ALDH3B2 or ALDH1A3

21. Phenylacetate Coenzyme A Ligase, Mitochondrial (PACCOALm)
   ATP + CoA + Phenylacetate → AMP + Phenylacetyl Coenzyme A + Diphosphate  (mitochondrion)
   Note: No evidence found for such reaction, added for resolving deadend. Taken from the cytosolic version of the phenylacetate-CoA ligase reaction.

22. GLYNATm
   Glycine + Phenylacetyl Coenzyme A ⇌ CoA + H+ + Phenylacetylglycine  (mitochondrion)
   Genes: GLYAT
   Note: AH: The glycine-N-acyltransferase protein (GLYAT, gene ID 10249) conjugates glycine with acyl-CoA substrates in the mitochondrial. The protein is thought to be important in the detoxification of endogenous and xenobiotic acyl-CoAs. Two transcript variants encoding different isoforms have been found for this gene (NCBI Gene). Phenylacetylglycine (PAG) is a common mammalian-microbial co-metabolite. Somewhat debated in human, appears to be confused with phenylacetylglutamine sometimes (HMDB).

23. Phenylalanine transaminase (PHETA1), EC 2.6.1.58
   2-Oxoglutarate + L-Phenylalanine ⇌ L-Glutamate + Keto-Phenylpyruvate  (cytoplasm)
   Genes: GOT1

24. Formation of Phenyl-Lactate (PHLAC), EC 1.1.1.28
   NAD+ + Phenyllactate ⇌ H+ + NADH + Keto-Phenylpyruvate  (cytoplasm)
   Note: L-3-Phenyllactic acid (or PLA) is a chiral aromatic compound involved in phenylalanine metabolism. It is likely produced from phenylpyruvate via the action of lactate dehydrogenase. The D-form of this organic acid is typically derived from bacterial sources while the L-form is almost certainly endogenous. Levels of phenyllactate are normally very low in blood or urine. High levels of PLA in the urine or blood are often indicative of phenylketonuria (PKU) and hyperphenylalaninemia (HPA).

25. Phenylpyruvate:oxygen oxidoreductase (hydroxylating,decarboxylating) (PPOR), EC 1.13.11.27
   Oxygen + Keto-Phenylpyruvate → 2-Hydroxyphenylacetate + CO2  (cytoplasm)
   Genes: HPD

26. L-Phenylalanine:2-oxoglutarate aminotransferase, mitochondria (PHETA1m), EC 2.6.1.58
   2-Oxoglutarate + L-Phenylalanine ⇌ L-Glutamate + Keto-Phenylpyruvate  (mitochondrion)
   Genes: TAT or GOT2

27. L-Phenylalanine,tetrahydrobiopterin:oxygen oxidoreductase (4-hydroxylating) (PHETHPTOX2), EC 1.14.16.1
   Oxygen + L-Phenylalanine + 5,6,7,8-Tetrahydrobiopterin → 4A-Hydroxytetrahydrobiopterin + L-Tyrosine  (cytoplasm)
   Genes: PAH
   Evidence: PMID 10727395
   Note: SAB  unlumped form of PHETHPTOX according to PMID 10727395

28. L-Tyrosine, Tetrahydrobiopterin:Oxygen Oxidoreductase (3-Hydroxylating) (HMR_6728), EC 1.14.16.2
   Oxygen + 5,6,7,8-Tetrahydrobiopterin + L-Tyrosine → L-Dopa + 6,7-Dihydrobiopterin + H2O  (cytoplasm)
   Genes: TH

29. HMR 6876 (HMR_6876)
   2-Carboxy-2,3-Dihydro-5,6-Dihydroxyindole + L-Dopaquinone ⇌ L-Dopa + L-Dopachromate  (cytoplasm)

30. L-Tyrosine:Oxygen Oxidoreductase (HMR_6729), EC 1.14.18.1
   2 H+ + Oxygen + L-Tyrosine → L-Dopa + H2O  (cytoplasm)
   Genes: TYR

31. HMR_6770, EC 1.4.3.2
   H2O + Oxygen + L-Tyrosine → 3-(4-Hydroxyphenyl)Pyruvate + Hydrogen Peroxide + Ammonium  (cytoplasm)
   Genes: IL4I1

32. (R)-4-Hydroxyphenyllactate Dehydrogenase (HMR_6782), EC 1.1.1.222, 1.1.1.237
   3-(4-Hydroxyphenyl)Pyruvate + H+ + NADH → 3-(4-Hydroxyphenyl)Lactate + NAD+  (cytoplasm)

33. L-Tyrosine, L-Dopa:Oxygen Oxidoreductase (HMR_6874), EC 1.14.18.1
   Oxygen + L-Tyrosine → L-Dopaquinone + H2O  (cytoplasm)
   Genes: TYR

34. L-Phenylalanine carboxy-lyase (PHYCBOXL), EC 4.1.1.28
   H+ + L-Phenylalanine → CO2 + 2-Phenylethanaminium  (cytoplasm)
   Genes: DDC

35. Phenethylamine oxidase (PEAMNO), EC 1.4.3.6
   H2O + Oxygen + 2-Phenylethanaminium → Hydrogen Peroxide + Ammonium + Phenylacetaldehyde  (cytoplasm)
   Genes: MAOB or MAOA or AOC1 or AOC2
   Note: JLR- Kegg reaction R02613

36. r0545, EC 1.2.1.5
   H2O + NAD+ + Phenylacetaldehyde → 2 H+ + NADH + Phenylacetate  (cytoplasm)
   Genes: ALDH3B1 or ALDH3A1 or ALDH3B2 or ALDH1A3